model_modified (SysBioChalmers/EnzymeConstrained_humanModels): Nicotinate and nicotinamide metabolism
Organism: Homo sapiens
26 reactions and 29 genes.

reaction | equation | compartment | EC | gene rule | PMID
HMR_0712 | isocitrate + NADP+ => AKG + CO2 + NADPH | peroxisome | 1.1.1.42 | IDH1 or IDH2 | 15173171, 10521434
HMR_3992 | 2 ferricytochrome B5 + H+ + NADH <=> 2 ferrocytochrome B5 + NAD+ | cytosol | 1.6.2.2 | CYB5R4 or CYB5R3 or CYB5R1 or CYB5R5 | 2500149, 6841358, 7294831, 8143727
HMR_4263 | H2O + NAD+ => AMP + 2 H+ + nicotinamide D-ribonucleotide | cytosol | 3.6.1.22 | NUDT12 | -
HMR_4262 | nicotinamide D-ribonucleotide + PPi <=> H+ + nicotinamide + PRPP | cytosol | 2.4.2.12 | NAMPT | 12555668, 1443581, 14612543, 4344987, 6176238
HMR_7676 | nicotinamide + SAM => 1-methylnicotinamide + SAH | cytosol | 2.1.1.1 | NNMT | -
HMR_8791 | H+ + nicotinamide + ribose-1-phosphate <=> nicotinamide ribonucleoside + Pi | cytosol | 2.4.2.1 | PNP | -
HMR_4265 | ATP + nicotinamide ribonucleoside => ADP + H+ + nicotinamide D-ribonucleotide | cytosol | 2.7.1.22 | NMRK1 | -
HMR_4264 | H2O + nicotinamide D-ribonucleotide => nicotinamide ribonucleoside + Pi | cytosol | 3.1.3.5 | NT5C2 or NT5C3A or NT5C or NT5E or NT5C3B or NT5M | -
HMR_4259 | H2O + nicotinamide D-ribonucleotide => H+ + NH3 + nicotinate ribonucleotide | cytosol | 3.5.1.42 | - | 7021549
HMR_4252 | H2O + nicotinate ribonucleotide => nicotinate D-ribonucleoside + Pi | cytosol | 3.1.3.5 | NT5C2 or NT5C3A or NT5C or NT5E or NT5C3B or RBAK or NT5M | 11690631, 17405878, 6284244, 7999131
HMR_4253 | ATP + nicotinate D-ribonucleoside => ADP + H+ + nicotinate ribonucleotide | cytosol | - | NMRK1 | -
HMR_4254 | H+ + nicotinate + PRPP <=> nicotinate ribonucleotide + PPi | cytosol | 2.4.2.11 | NAPRT | 17604275
HMR_4257 | ATP + H+ + nicotinate ribonucleotide <=> deamido-NAD + PPi | cytosol | 2.7.7.1, 2.7.7.18 | NMNAT1 | -
HMR_4255 | deamido-NAD + H2O => AMP + 2 H+ + nicotinate ribonucleotide | cytosol | 3.6.1.22, 3.6.1.9 | NUDT12 or ENPP1 | 11579996, 11946484
HMR_4260 | ATP + deamido-NAD + glutamine + H2O => AMP + glutamate + H+ + NAD+ + PPi | cytosol | 6.3.5.1 | NADSYN1 | 11947665, 12547821, 2107886
HMR_4261 | ATP + deamido-NAD + NH3 => AMP + NAD+ + PPi | cytosol | 6.3.5.1 | NADSYN1 | -
HMR_4662 | nicotinate D-ribonucleoside + Pi => H+ + nicotinate + ribose-1-phosphate | cytosol | 2.4.2.1 | PNP | 2301, 37803
HMR_4251 | 2 H+ + PRPP + quinolinate => CO2 + nicotinate ribonucleotide + PPi | cytosol | 2.4.2.19 | QPRT | 17868694
HMR_4267 | ATP + H+ + nicotinamide D-ribonucleotide => NAD+ + PPi | mitochondria | 2.7.7.1 | NMNAT1 | -
HMR_4269 | ATP + NAD+ => ADP + H+ + NADP+ | cytosol | 2.7.1.23 | NADK or NADK2 | 11594753
HMR_4270 | H2O + NADP+ => NAD+ + Pi | cytosol | 3.1.3.2 | ACP1 or PXYLP1 or ACP6 | -
HMR_4276 | ATP + H+ + nicotinate ribonucleotide <=> deamido-NAD + PPi | nucleus | 2.7.7.1 | NMNAT1 | -
HMR_4278 | ATP + deamido-NAD + NH3 => AMP + NAD+ + PPi | nucleus | 6.3.5.1 | NADSYN1 | -
HMR_7623 | [protein]-L-arginine + NAD+ => [protein]-omega-N-(ADP-D-ribosyl)-L-arginine + H+ + nicotinamide | cytosol | 2.4.2.31 | SIRT6 | -
HMR_7625 | [protein]-L-arginine + H2O + NAD+ => N(omega)-(ADP-D-ribosyl)-L-arginine + nicotinamide | cytosol | 2.4.2.31 | SIRT6 | -
HMR_8790 | ATP + H+ + nicotinamide D-ribonucleotide => NAD+ + PPi | nucleus | 2.7.7.1 | NMNAT1 | -

Genes: IDH1, IDH2, CYB5R4, CYB5R3, CYB5R1, CYB5R5, QPRT, NT5C2, NT5C3A, NT5C, NT5E, NT5C3B, RBAK, NT5M, NMRK1, NAPRT, NUDT12, ENPP1, NMNAT1, NADSYN1, NAMPT, NADK, NADK2, ACP1, PXYLP1, ACP6, PNP, SIRT6, NNMT